Glycerol and Glycerol-3-phosphate Uptake and Utilization in an organism or community that the file does not name
Subsystem of AAA027E14Balanced (celawson87/reverseEcology), a genome-scale metabolic model of an organism or community that the file does not name. It holds 3 reactions and 2 genes.

- H2O + Glycerophosphoethanolamine -> Glycerol-3-phosphate + Aminoethanol in the cytoplasm. sn-Glycero-3-phosphoethanolamine glycerophosphohydrolase (EC 3.1.4.2, 3.1.4.46), encoded by AAA027E14_AnnotatedGenome.CDS.1292 or AAA027E14_AnnotatedGenome.CDS.841.
- H2O + Glycerophosphoglycerol -> Glycerol-3-phosphate + Glycerol in the cytoplasm. Glycerophosphodiester phosphodiesterase (Glycerophosphoglycerol) (EC 3.1.4.46), encoded by AAA027E14_AnnotatedGenome.CDS.1292 or AAA027E14_AnnotatedGenome.CDS.841.
- H2O + Glycerophosphocholine -> Glycerol-3-phosphate + Choline in the cytoplasm. sn-Glycero-3-phosphocholine glycerophosphohydrolase (EC 3.1.4.2, 3.1.4.46), encoded by AAA027E14_AnnotatedGenome.CDS.1292 or AAA027E14_AnnotatedGenome.CDS.841.